A KEGG organism pathway
Organism: Halomonas sp. KO116 (Prokaryotes > Bacteria > other Gammaproteobacteria > Halomonas)
Derived from the reference map by orthology, which does not show that the pathway is active here.

Reaction sequence 1
Step 1: Pyruvate => (S)-2-Acetolactate. (S)-2-Acetolactate + CO2 <=> 2 Pyruvate (R00226, EC 2.2.1.6). Catalysed by acetolactate synthase I/II/III large subunit: KO116_00461, KO116_00808, KO116_00926; acetolactate synthase I/III small subunit: KO116_00927.
Step 2: (S)-2-Acetolactate <=> 3-Hydroxy-3-methyl-2-oxobutanoic acid (R05071, EC 1.1.1.86). Catalysed by ketol-acid reductoisomerase: KO116_03264.
Step 3: 3-Hydroxy-3-methyl-2-oxobutanoic acid => (R)-2,3-Dihydroxy-3-methylbutanoate. (R)-2,3-Dihydroxy-3-methylbutanoate + NADP+ <=> 3-Hydroxy-3-methyl-2-oxobutanoic acid + NADPH + H+ (R04440, EC 1.1.1.86). Catalysed by ketol-acid reductoisomerase: KO116_03264.
* Alternative to steps 2-3: (S)-2-Acetolactate => (R)-2,3-Dihydroxy-3-methylbutanoate. (R)-2,3-Dihydroxy-3-methylbutanoate + NADP+ <=> (S)-2-Acetolactate + NADPH + H+ (R04439, EC 1.1.1.86). Catalysed by ketol-acid reductoisomerase: KO116_03264.
Step 4: (R)-2,3-Dihydroxy-3-methylbutanoate => 3-Methyl-2-oxobutanoic acid. (R)-2,3-Dihydroxy-3-methylbutanoate <=> 3-Methyl-2-oxobutanoic acid + H2O (R04441, EC 4.2.1.9). Catalysed by dihydroxy-acid dehydratase: KO116_01601, KO116_02982.
Step 5: 3-Methyl-2-oxobutanoic acid <=> L-Valine. L-Valine + 2-Oxoglutarate <=> 3-Methyl-2-oxobutanoic acid + L-Glutamate (R01214, EC 2.6.1.42). Catalysed by branched-chain amino acid aminotransferase: KO116_03641, KO116_03749, KO116_04001.
Step 6: New starting compound: 2-Oxobutanoate => (S)-2-Aceto-2-hydroxybutanoate. Pyruvate + 2-Oxobutanoate <=> (S)-2-Aceto-2-hydroxybutanoate + CO2 (R08648, EC 2.2.1.6). Catalysed by acetolactate synthase I/II/III large subunit: KO116_00461, KO116_00808, KO116_00926; acetolactate synthase I/III small subunit: KO116_00927.
Step 7: (S)-2-Aceto-2-hydroxybutanoate <=> (R)-3-Hydroxy-3-methyl-2-oxopentanoate (R05069, EC 1.1.1.86). Catalysed by ketol-acid reductoisomerase: KO116_03264.
Step 8: (R)-3-Hydroxy-3-methyl-2-oxopentanoate => (R)-2,3-Dihydroxy-3-methylpentanoate. (R)-2,3-Dihydroxy-3-methylpentanoate + NADP+ <=> (R)-3-Hydroxy-3-methyl-2-oxopentanoate + NADPH + H+ (R05068, EC 1.1.1.86). Catalysed by ketol-acid reductoisomerase: KO116_03264.
Step 9: (R)-2,3-Dihydroxy-3-methylpentanoate => (S)-3-Methyl-2-oxopentanoic acid. (R)-2,3-Dihydroxy-3-methylpentanoate <=> (S)-3-Methyl-2-oxopentanoic acid + H2O (R05070, EC 4.2.1.9). Catalysed by dihydroxy-acid dehydratase: KO116_01601, KO116_02982.
Step 10: (S)-3-Methyl-2-oxopentanoic acid <=> L-Isoleucine. L-Isoleucine + 2-Oxoglutarate <=> (S)-3-Methyl-2-oxopentanoic acid + L-Glutamate (R02199, EC 2.6.1.42). Catalysed by branched-chain amino acid aminotransferase: KO116_03641, KO116_03749, KO116_04001.

Reaction sequence 2
Step 1: Oxaloacetate + Acetyl-CoA => Citrate. Citrate + CoA <=> Acetyl-CoA + H2O + Oxaloacetate (R00351, EC 2.3.3.1, 2.3.3.5). Catalysed by citrate synthase: KO116_00074, KO116_03171; 2-methylcitrate synthase: KO116_02848.
Step 2: Citrate => Isocitrate. Citrate <=> cis-Aconitate + H2O (R01325, EC 4.2.1.3). Catalysed by aconitate hydratase: KO116_00916, KO116_01429; aconitate hydratase 2 / 2-methylisocitrate dehydratase: KO116_02038. Then: Isocitrate <=> cis-Aconitate + H2O (R01900, EC 4.2.1.3). Catalysed by aconitate hydratase: KO116_00916, KO116_01429; aconitate hydratase 2 / 2-methylisocitrate dehydratase: KO116_02038. Alternatively: Citrate <=> Isocitrate (R01324, EC 4.2.1.3). Catalysed by aconitate hydratase: KO116_00916, KO116_01429; aconitate hydratase 2 / 2-methylisocitrate dehydratase: KO116_02038.
Step 3: Isocitrate => 2-Oxoglutarate. Isocitrate + NADP+ <=> Oxalosuccinate + NADPH + H+ (R01899, EC 1.1.1.42). Catalysed by isocitrate dehydrogenase: KO116_03105. Then: Oxalosuccinate <=> 2-Oxoglutarate + CO2 (R00268, EC 1.1.1.42). Catalysed by isocitrate dehydrogenase: KO116_03105. Alternatively: Isocitrate + NADP+ <=> 2-Oxoglutarate + CO2 + NADPH + H+ (R00267, EC 1.1.1.42). Catalysed by isocitrate dehydrogenase: KO116_03105. Alternatively: Isocitrate + NAD+ <=> 2-Oxoglutarate + CO2 + NADH + H+ (R00709, EC 1.1.1.41). Catalysed by isocitrate dehydrogenase (NAD+): KO116_01227.

Reaction sequence 3
Step 1: L-Glutamate => N-Acetyl-L-glutamate. Acetyl-CoA + L-Glutamate <=> CoA + N-Acetyl-L-glutamate (R00259, EC 2.3.1.1). Catalysed by glutamate N-acetyltransferase / amino-acid N-acetyltransferase: KO116_02649; amino-acid N-acetyltransferase: KO116_03547.
Step 2: N-Acetyl-L-glutamate => N-Acetyl-L-glutamate 5-phosphate. ATP + N-Acetyl-L-glutamate <=> ADP + N-Acetyl-L-glutamate 5-phosphate (R02649, EC 2.7.2.8). Catalysed by acetylglutamate kinase: KO116_03813.
Step 3: N-Acetyl-L-glutamate 5-phosphate => N-Acetyl-L-glutamate 5-semialdehyde. N-Acetyl-L-glutamate 5-semialdehyde + Orthophosphate + NADP+ <=> N-Acetyl-L-glutamate 5-phosphate + NADPH + H+ (R03443, EC 1.2.1.38). Catalysed by N-acetyl-gamma-glutamyl-phosphate reductase: KO116_00015.
Step 4: N-Acetyl-L-glutamate 5-semialdehyde => N-Acetylornithine. N-Acetylornithine + 2-Oxoglutarate <=> N-Acetyl-L-glutamate 5-semialdehyde + L-Glutamate (R02283, EC 2.6.1.11). Catalysed by acetylornithine/N-succinyldiaminopimelate aminotransferase: KO116_01384.
Step 5: N-Acetylornithine => L-Ornithine. N-Acetylornithine + H2O <=> Acetate + L-Ornithine (R00669, EC 3.5.1.16). Catalysed by acetylornithine deacetylase: KO116_00288, KO116_04099. Alternatively: N-Acetylornithine + L-Glutamate <=> L-Ornithine + N-Acetyl-L-glutamate (R02282, EC 2.3.1.35). Catalysed by glutamate N-acetyltransferase / amino-acid N-acetyltransferase: KO116_02649.

Reaction sequence 4
Step 1: 3-Methyl-2-oxobutanoic acid + Acetyl-CoA => alpha-Isopropylmalate. alpha-Isopropylmalate + CoA <=> Acetyl-CoA + 3-Methyl-2-oxobutanoic acid + H2O (R01213, EC 2.3.3.13). Catalysed by 2-isopropylmalate synthase: KO116_01235, KO116_02767.
Step 2: alpha-Isopropylmalate => (2R,3S)-3-Isopropylmalate. alpha-Isopropylmalate <=> 2-Isopropylmaleate + H2O (R03968, EC 4.2.1.33). Catalysed by 3-isopropylmalate/(R)-2-methylmalate dehydratase large subunit: KO116_01978; 3-isopropylmalate/(R)-2-methylmalate dehydratase small subunit: KO116_01979. Then: (2R,3S)-3-Isopropylmalate <=> 2-Isopropylmaleate + H2O (R04001, EC 4.2.1.33). Catalysed by 3-isopropylmalate/(R)-2-methylmalate dehydratase large subunit: KO116_01978; 3-isopropylmalate/(R)-2-methylmalate dehydratase small subunit: KO116_01979.
Step 3: (2R,3S)-3-Isopropylmalate => 4-Methyl-2-oxopentanoate. (2R,3S)-3-Isopropylmalate + NAD+ <=> (2S)-2-Isopropyl-3-oxosuccinate + NADH + H+ (R04426, EC 1.1.1.85). Catalysed by 3-isopropylmalate dehydrogenase: KO116_01980. Then: 4-Methyl-2-oxopentanoate + CO2 <=> (2S)-2-Isopropyl-3-oxosuccinate (R01652). Non-enzymatic.

Reaction sequence 5
Step 1: L-Aspartate => 4-Phospho-L-aspartate. ATP + L-Aspartate <=> ADP + 4-Phospho-L-aspartate (R00480, EC 2.7.2.4). Catalysed by aspartate kinase: KO116_03577.
Step 2: 4-Phospho-L-aspartate => L-Aspartate 4-semialdehyde. L-Aspartate 4-semialdehyde + Orthophosphate + NADP+ <=> 4-Phospho-L-aspartate + NADPH + H+ (R02291, EC 1.2.1.11). Catalysed by aspartate-semialdehyde dehydrogenase: KO116_01981.
Step 3: L-Aspartate 4-semialdehyde => L-2,4-Diaminobutanoate. L-Glutamate + L-Aspartate 4-semialdehyde <=> 2-Oxoglutarate + L-2,4-Diaminobutanoate (R06977, EC 2.6.1.76). Catalysed by diaminobutyrate-2-oxoglutarate transaminase: KO116_02242.
Step 4: L-2,4-Diaminobutanoate => N(gamma)-Acetyldiaminobutyrate. L-2,4-Diaminobutanoate + Acetyl-CoA <=> N(gamma)-Acetyldiaminobutyrate + CoA (R06978, EC 2.3.1.178). Catalysed by L-2,4-diaminobutyric acid acetyltransferase: KO116_02243.
Step 5: N(gamma)-Acetyldiaminobutyrate => Ectoine. N(gamma)-Acetyldiaminobutyrate <=> H2O + Ectoine (R06979, EC 4.2.1.108). Catalysed by L-ectoine synthase: KO116_02241.

Reaction sequence 6 (genes listed for only part of it)
Step 1: Pyruvate => (R)-2-Methylmalate. Reaction R07399. No gene is listed for this step.
Step 2: (R)-2-Methylmalate => 2-Methylmaleate. (R)-2-Methylmalate <=> 2-Methylmaleate + H2O (R03896, EC 4.2.1.35). Catalysed by 3-isopropylmalate/(R)-2-methylmalate dehydratase large subunit: KO116_01978; 3-isopropylmalate/(R)-2-methylmalate dehydratase small subunit: KO116_01979.
Step 3: 2-Methylmaleate => D-erythro-3-Methylmalate. 2-Methylmaleate + H2O <=> D-erythro-3-Methylmalate (R03898, EC 4.2.1.35). Catalysed by 3-isopropylmalate/(R)-2-methylmalate dehydratase large subunit: KO116_01978; 3-isopropylmalate/(R)-2-methylmalate dehydratase small subunit: KO116_01979.
Step 4: D-erythro-3-Methylmalate => 2-Oxobutanoate. 2-Oxobutanoate + CO2 + NADH + H+ <=> D-erythro-3-Methylmalate + NAD+ (R00994, EC 1.1.1.85). Catalysed by 3-isopropylmalate dehydrogenase: KO116_01980.

Further reactions
* 2-Oxoglutarate <=> L-Glutamate. L-Alanine + 2-Oxoglutarate <=> Pyruvate + L-Glutamate (R00258, EC 2.6.1.2). Catalysed by alanine-synthesizing transaminase: KO116_03085.
* Links 2-Oxoglutarate + L-Phenylalanine and L-Glutamate + Phenylpyruvate. L-Phenylalanine + 2-Oxoglutarate <=> Phenylpyruvate + L-Glutamate (R00694, EC 2.6.1.1). Catalysed by aspartate aminotransferase: KO116_01997.
* Links 2-Oxoglutarate + L-Tyrosine and L-Glutamate + 3-(4-Hydroxyphenyl)pyruvate. L-Tyrosine + 2-Oxoglutarate <=> 3-(4-Hydroxyphenyl)pyruvate + L-Glutamate (R00734, EC 2.6.1.1). Catalysed by aspartate aminotransferase: KO116_01997.
* 2-Oxoglutarate => Succinyl-CoA. 2-Oxoglutarate + CoA + NAD+ <=> Succinyl-CoA + CO2 + NADH + H+ (R08549, EC 1.2.1.105). Catalysed by 2-oxoglutarate dehydrogenase E1 component: KO116_03166; dihydrolipoyl dehydrogenase: KO116_02189, KO116_03164; 2-oxoglutarate dehydrogenase E2 component (dihydrolipoamide succinyltransferase): KO116_03165.
* 2-Oxoadipate => Glutaryl-CoA. 2-Oxoadipate + CoA + NAD+ <=> Glutaryl-CoA + CO2 + NADH + H+ (R01933, EC 1.2.1.-). Catalysed by dihydrolipoyl dehydrogenase: KO116_02189, KO116_03164; 2-oxoglutarate dehydrogenase E2 component (dihydrolipoamide succinyltransferase): KO116_03165.
* Pyruvate => Acetyl-CoA. Pyruvate + CoA + NAD+ <=> Acetyl-CoA + CO2 + NADH + H+ (R00209, EC 1.2.1.104). Catalysed by pyruvate dehydrogenase E1 component: KO116_01080; dihydrolipoyl dehydrogenase: KO116_02189, KO116_03164; pyruvate dehydrogenase E2 component (dihydrolipoyllysine-residue acetyltransferase): KO116_01081.
* 3-Methyl-2-oxobutanoic acid => 2-Methylpropanoyl-CoA. 3-Methyl-2-oxobutanoic acid + CoA + NAD+ <=> 2-Methylpropanoyl-CoA + CO2 + NADH + H+ (R01210, EC 1.2.1.25). Catalysed by 2-oxoisovalerate dehydrogenase E1 component subunit alpha: KO116_02106; 2-oxoisovalerate dehydrogenase E1 component subunit beta: KO116_02107; dihydrolipoyl dehydrogenase: KO116_02189, KO116_03164; 2-oxoisovalerate dehydrogenase E2 component (dihydrolipoyl transacylase): KO116_02108.
* 2-Oxobutanoate <=> (S)-2-Aminobutanoate. (S)-2-Aminobutanoate + 2-Oxoglutarate <=> 2-Oxobutanoate + L-Glutamate (R10991, EC 2.6.1.42). Catalysed by branched-chain amino acid aminotransferase: KO116_03641, KO116_03749, KO116_04001.
* (S)-3-Methyl-2-oxopentanoic acid => (S)-2-Methylbutanoyl-CoA. (S)-3-Methyl-2-oxopentanoic acid + CoA + NAD+ <=> (S)-2-Methylbutanoyl-CoA + CO2 + NADH + H+ (R03171, EC 1.2.1.25). Catalysed by 2-oxoisovalerate dehydrogenase E1 component subunit alpha: KO116_02106; 2-oxoisovalerate dehydrogenase E1 component subunit beta: KO116_02107; dihydrolipoyl dehydrogenase: KO116_02189, KO116_03164; 2-oxoisovalerate dehydrogenase E2 component (dihydrolipoyl transacylase): KO116_02108.
* Oxaloacetate <=> L-Aspartate. L-Aspartate + 2-Oxoglutarate <=> Oxaloacetate + L-Glutamate (R00355, EC 2.6.1.1). Catalysed by aspartate aminotransferase: KO116_01997.
* alpha-Isopropylmalate => (2R,3S)-3-Isopropylmalate. (2R,3S)-3-Isopropylmalate <=> alpha-Isopropylmalate (R10170, EC 4.2.1.33). Catalysed by 3-isopropylmalate/(R)-2-methylmalate dehydratase large subunit: KO116_01978; 3-isopropylmalate/(R)-2-methylmalate dehydratase small subunit: KO116_01979.
* (2R,3S)-3-Isopropylmalate => 4-Methyl-2-oxopentanoate. (2R,3S)-3-Isopropylmalate + NAD+ <=> 4-Methyl-2-oxopentanoate + CO2 + NADH + H+ (R10052, EC 1.1.1.85). Catalysed by 3-isopropylmalate dehydrogenase: KO116_01980.
* 4-Methyl-2-oxopentanoate <=> L-Leucine. L-Leucine + 2-Oxoglutarate <=> 4-Methyl-2-oxopentanoate + L-Glutamate (R01090, EC 2.6.1.42). Catalysed by branched-chain amino acid aminotransferase: KO116_03641, KO116_03749, KO116_04001.
* 4-Methyl-2-oxopentanoate => 3-Methylbutanoyl-CoA. 4-Methyl-2-oxopentanoate + CoA + NAD+ <=> 3-Methylbutanoyl-CoA + CO2 + NADH + H+ (R01651, EC 1.2.1.25). Catalysed by 2-oxoisovalerate dehydrogenase E1 component subunit alpha: KO116_02106; 2-oxoisovalerate dehydrogenase E1 component subunit beta: KO116_02107; dihydrolipoyl dehydrogenase: KO116_02189, KO116_03164; 2-oxoisovalerate dehydrogenase E2 component (dihydrolipoyl transacylase): KO116_02108.
* L-Alanine <=> Pyruvate. L-Alanine + Glyoxylate <=> Pyruvate + Glycine (R00369, EC 2.6.1.44). Catalysed by alanine-glyoxylate transaminase / serine-glyoxylate transaminase / serine-pyruvate transaminase: KO116_01124.
* 2-(2'-Methylthio)ethylmalic acid <=> 3-(2'-Methylthio)ethylmalic acid (R08620, EC 4.2.1.170). Catalysed by 3-isopropylmalate/(R)-2-methylmalate dehydratase large subunit: KO116_01978.
* Links 2-Oxo-5-methylthiopentanoic acid and Homomethionine. 2-Oxo-5-methylthiopentanoic acid + L-Amino acid <=> Homomethionine + 2-Oxo acid (R08622, EC 2.6.1.-). Catalysed by branched-chain amino acid aminotransferase: KO116_03641, KO116_03749, KO116_04001.
* 2-(3'-Methylthio)propylmalic acid <=> 3-(3'-Methylthio)propylmalic acid (R08624, EC 4.2.1.170). Catalysed by 3-isopropylmalate/(R)-2-methylmalate dehydratase large subunit: KO116_01978.
* Links 2-Oxo-6-methylthiohexanoic acid and Dihomomethionine. 2-Oxo-6-methylthiohexanoic acid + L-Amino acid <=> Dihomomethionine + 2-Oxo acid (R08626, EC 2.6.1.-). Catalysed by branched-chain amino acid aminotransferase: KO116_03641, KO116_03749, KO116_04001.
* 2-(4'-Methylthio)butylmalic acid <=> 3-(4'-Methylthio)butylmalic acid (R08628, EC 4.2.1.170). Catalysed by 3-isopropylmalate/(R)-2-methylmalate dehydratase large subunit: KO116_01978.
* 2-(5'-Methylthio)pentylmalic acid <=> 3-(5'-Methylthio)pentylmalic acid (R08634, EC 4.2.1.170). Catalysed by 3-isopropylmalate/(R)-2-methylmalate dehydratase large subunit: KO116_01978.
* 2-(6'-Methylthio)hexylmalic acid <=> 3-(6'-Methylthio)hexylmalic acid (R08641, EC 4.2.1.170). Catalysed by 3-isopropylmalate/(R)-2-methylmalate dehydratase large subunit: KO116_01978.
* 2-(7'-Methylthio)heptylmalic acid <=> 3-(7'-Methylthio)heptylmalic acid (R08645, EC 4.2.1.170). Catalysed by 3-isopropylmalate/(R)-2-methylmalate dehydratase large subunit: KO116_01978.

The pathway described above: 2-Oxocarboxylic acid metabolism - Halomonas sp. KO116
KEGG pathway hak01210
Class: Pathway map

2-Oxocarboxylic acids, also called 2-oxo acids and alpha-keto acids, are the most elementary set of metabolites that includes pyruvate (2-oxopropanoate), 2-oxobutanoate, oxaloacetate (2-oxosuccinate) and 2-oxoglutarate. This diagram illustrates the architecture of chain extension and modification reaction modules for 2-oxocarboxylic acids. The chain extension module RM001 is a tricarboxylic pathway where acetyl-CoA derived carbon is used to extend the chain length by one. The chain modification modules RM002 (including RM032) and RM033, together with a reductive amination step (RC00006 or RC00036), generate basic and branched-chain amino acids, respectively. The modification module RM030 is used in the biosynthesis of glucosinolates, a class of plant secondary metabolites, for conversion to oxime followed by addition of thio-glucose moiety. Furthermore, the chain extension from 2-oxoadipate to 2-oxosuberate is followed by coenzyme B biosynthesis in methonogenic archaea.

Modules complete in this genome
* Valine/isoleucine biosynthesis, pyruvate => valine / 2-oxobutanoate => isoleucine (M00019)
* Ornithine biosynthesis, glutamate => ornithine (M00028)
* Ectoine biosynthesis, aspartate => ectoine (M00033)
* Citrate cycle, first carbon oxidation, oxaloacetate => 2-oxoglutarate (M00010)
* Citrate cycle, second carbon oxidation, 2-oxoglutarate => oxaloacetate (M00011)
* Leucine biosynthesis, 2-oxoisovalerate => 2-oxoisocaproate (M00432)
* Pyruvate oxidation, pyruvate => acetyl-CoA (M00307)

Related pathways
* Citrate cycle (TCA cycle); Arginine biosynthesis; Alanine, aspartate and glutamate metabolism; Glycine, serine and threonine metabolism; Cysteine and methionine metabolism; Valine, leucine and isoleucine biosynthesis; Lysine biosynthesis; Lysine degradation; Pyruvate metabolism; Propanoate metabolism; Methane metabolism
